Cola (uditakankananonononono/mega27-02-virtual-cell): Fatty Acid Degradation
Organism: an organism or community that the file does not name
6 reactions and 5 genes.
The model file names no subsystems; reactions are grouped by the subsystem or pathway that their identifiers have in BiGG, VMH, KEGG or MetaCyc, so a group may be only a fragment of its pathway.

1. Acyl-CoA dehydrogenase (butanoyl-CoA), EC 1.3.1.44, 1.3.1.9, 1.3.99.2
   Crotonoyl-CoA + H+ + NADH -> Butanoyl-CoA + NAD+  (cytosol)
   Genes: Echvi_1073 or Echvi_1212 or Echvi_1473

2. Acyl-CoA dehydrogenase (hexanoyl-CoA), EC 1.3.1.44
   H+ + Trans-Hex-2-enoyl-CoA + NADH <-> Hexanoyl-CoA (n-C6:0CoA) + NAD+  (cytosol)
   Genes: Echvi_1212 or Echvi_1473

3. Acyl-CoA dehydrogenase (octanoyl-CoA), EC 1.3.99.3
   NAD+ + Octanoyl-CoA (n-C8:0CoA) <-> H+ + NADH + Trans-Oct-2-enoyl-CoA  (cytosol)
   Genes: Echvi_1212 or Echvi_1473

4. Fatty acid  CoA ligase  tetradecanoate
   ATP + CoA + Tetradecanoate (n-C14:0) -> AMP + Diphosphate + Tetradecanoyl-CoA (n-C14:0CoA)  (cytosol)
   Genes: Echvi_2567

5. Acyl-CoA dehydrogenase (tetradecanoyl-CoA), EC 1.3.99.3
   NAD+ + Tetradecanoyl-CoA (n-C14:0CoA) <-> H+ + NADH + Trans-Tetradec-2-enoyl-CoA  (cytosol)
   Genes: Echvi_1212 or Echvi_1473

6. HBCH
   (S)-3-Hydroxybutanoyl-CoA + 4 H+ -> Crotonyl-CoA + H2O  (cytosol)
   Genes: Echvi_4069